One subsystem of B_producta (DriesClose/Validation-PaRMMoSaHN), a genome-scale metabolic model of an organism or community that the file does not name: 42 reactions and 5 genes.

1. 2,5-dioxopentanoate:NADP+ 5-oxidoreductase, EC 1.2.1.3, 1.1.1.70
   H2O + NADP + 2,5-Dioxopentanoate ⇌ 2 H+ + 2-Oxoglutarate + NADPH  (cytosol)
   Genes: OCPOBL_10960 or OCPOBL_13455

2. Acetaldehyde:NAD+ oxidoreductase, EC 1.2.1.3, 1.1.1.70
   H2O + NAD + Acetaldehyde → 2 H+ + NADH + Acetate  (cytosol)
   Genes: OCPOBL_10960 or OCPOBL_13455

3. 3-aminopropanal:NAD+ oxidoreductase, EC 1.2.1.3, 1.1.1.70
   2 H+ + NADH + beta-Alanine ⇌ H2O + NAD + 3-Aminopropanal  (cytosol)
   Genes: OCPOBL_10960 or OCPOBL_13455

4. D-Glyceraldehyde:NAD+ oxidoreductase, EC 1.2.1.3, 1.1.1.70
   H2O + NAD + D-Glyceraldehyde → 2 H+ + NADH + Glycerate  (cytosol)
   Genes: OCPOBL_10960 or OCPOBL_13455

5. 4-Aminobutyraldehyde:NAD+ oxidoreductase, EC 1.2.1.3, 1.1.1.70
   H2O + NADP + 4-Aminobutanal → 2 H+ + NADPH + GABA  (cytosol)
   Genes: OCPOBL_10960 or OCPOBL_13455

6. Tryptamine:oxygen oxidoreductase(deaminating)(flavin-containing), EC 1.4.3.4, 1.4.3.9
   H2O + O2 + Tryptamine → H2O2 + NH3 + Indoleacetaldehyde  (cytosol)
   Genes: OCPOBL_01345 or OCPOBL_01800

7. Indole-3-acetaldehyde:NAD+ oxidoreductase, EC 1.2.1.3, 1.1.1.70
   H2O + NAD + Indoleacetaldehyde ⇌ 2 H+ + NADH + Indoleacetate  (cytosol)
   Genes: OCPOBL_10960 or OCPOBL_13455

8. indole-3-ethanol:NADP+ oxidoreductase, EC 1.1.1.2
   NADP + Tryptophol ⇌ H+ + NADPH + Indoleacetaldehyde  (cytosol)
   Genes: OCPOBL_02805

9. Tyramine:oxygen oxidoreductase(deaminating)(flavin-containing), EC 1.4.3.4, 1.4.3.9
   H2O + O2 + Tyramine → H2O2 + NH3 + 4-Hydroxyphenylacetaldehyde  (cytosol)
   Genes: OCPOBL_01345 or OCPOBL_01800

10. Aminoacetone:oxygen oxidoreductase(deaminating)(flavin-containing), EC 1.4.3.4, 1.4.3.9
   H2O + O2 + Aminoacetone → H2O2 + NH3 + 2-Oxopropanal  (cytosol)
   Genes: OCPOBL_01345 or OCPOBL_01800

11. 4-[(1R)-2-Amino-1-hydroxyethyl]-1,2-benzenediol:oxygen oxidoreductase(deaminating)(flavin-containing), EC 1.4.3.4, 1.4.3.9
   H2O + O2 + Arterenol → H2O2 + NH3 + 3,4-Dihydroxymandelaldehyde  (cytosol)
   Genes: OCPOBL_01345 or OCPOBL_01800

12. 3,4-Dihydroxymandelaldehyde:NAD+ oxidoreductase, EC 1.2.1.3, 1.1.1.70
   H2O + NAD + 3,4-Dihydroxymandelaldehyde ⇌ 2 H+ + NADH + Dihydroxymandelic acid  (cytosol)
   Genes: OCPOBL_10960 or OCPOBL_13455

13. 4-aminobutanal:NAD+ 1-oxidoreductase, EC 1.2.1.3, 1.1.1.70
   H2O + NAD + 4-Aminobutanal → 2 H+ + NADH + GABA  (cytosol)
   Genes: OCPOBL_10960 or OCPOBL_13455

14. Phenethylamine:oxygen oxidoreductase (deaminating), EC 1.4.3.4, 1.4.3.9
   H2O + O2 + Phenethylamine → H2O2 + NH3 + alpha-Tolualdehyde  (cytosol)
   Genes: OCPOBL_01345 or OCPOBL_01800

15. 5-Hydroxytryptamine:oxygen oxidoreductase(deaminating)(flavin-containing), EC 1.4.3.4, 1.4.3.9
   H2O + O2 + Serotonin → H2O2 + NH3 + 5-Hydroxyindoleacetaldehyde  (cytosol)
   Genes: OCPOBL_01345 or OCPOBL_01800

16. 5-Hydroxyindoleacetaldehyde:NAD+ oxidoreductase, EC 1.2.1.3, 1.1.1.70
   H2O + NAD + 5-Hydroxyindoleacetaldehyde ⇌ 2 H+ + NADH + 5-Hydroxyindoleacetate  (cytosol)
   Genes: OCPOBL_10960 or OCPOBL_13455

17. 4-[(1R)-1-Hydroxy-2-(methylamino)ethyl]-1,2-benzenediol:oxygen oxidoreductase(deaminating)(flavin-containing), EC 1.4.3.4, 1.4.3.9
   H2O + O2 + L-Adrenaline → H2O2 + Methanamine + 3,4-Dihydroxymandelaldehyde  (cytosol)
   Genes: OCPOBL_01345 or OCPOBL_01800

18. 2-Propyn-1-al:NAD+ oxidoreductase, EC 1.2.1.3, 1.1.1.70
   H2O + NAD + 2-Propyn-1-al ⇌ 2 H+ + NADH + Propynoate  (cytosol)
   Genes: OCPOBL_10960 or OCPOBL_13455

19. D-Glucuronolactone:NAD+ oxidoreductase, EC 1.2.1.3, 1.1.1.70
   2 H2O + NAD + Glucurone → 3 H+ + NADH + D-Glucarate  (cytosol)
   Genes: OCPOBL_10960 or OCPOBL_13455

20. 4-Trimethylammoniobutanal:NAD+ 1-oxidoreductase, EC 1.2.1.3, 1.1.1.70
   H2O + NAD + 4-Trimethylammoniobutanal ⇌ 2 H+ + NADH + gamma-butyrobetaine  (cytosol)
   Genes: OCPOBL_10960 or OCPOBL_13455

21. (S)-Methylmalonate semialdehyde:NAD+ oxidoreductase, EC 1.2.1.3, 1.1.1.70
   H2O + NAD + 3-Oxo-2-methylpropanoate ⇌ 2 H+ + NADH + Methylmalonate  (cytosol)
   Genes: OCPOBL_10960 or OCPOBL_13455

22. N-Acetylputrescine:oxygen oxidoreductase(deaminating)(flavin-containing), EC 1.4.3.4, 1.4.3.9
   H2O + O2 + N-Acetylputrescine → H2O2 + NH3 + N4-Acetylaminobutanal  (cytosol)
   Genes: OCPOBL_01345 or OCPOBL_01800

23. N4-Acetylaminobutanal:NAD+ oxidoreductase, EC 1.2.1.3, 1.1.1.70
   H2O + NAD + N4-Acetylaminobutanal ⇌ 2 H+ + NADH + 4-Acetamidobutanoate  (cytosol)
   Genes: OCPOBL_10960 or OCPOBL_13455

24. Imidazole acetaldehyde:NAD+ oxidoreductase, EC 1.2.1.3, 1.1.1.70
   H2O + NAD + Imidazole acetaldehyde ⇌ 2 H+ + NADH + 4-Imidazoleacetate  (cytosol)
   Genes: OCPOBL_10960 or OCPOBL_13455

25. 4-(2-Aminoethyl)-1,2-benzenediol:oxygen oxidoreductase(deaminating)(flavin-containing), EC 1.4.3.4, 1.4.3.9
   H2O + O2 + Dopamine → H2O2 + NH3 + Protocatechuatealdehyde  (cytosol)
   Genes: OCPOBL_01345 or OCPOBL_01800

26. 3,4-Dihydroxyphenylacetaldehyde:NAD+ oxidoreductase, EC 1.2.1.3, 1.1.1.70
   H2O + NAD + Protocatechuatealdehyde ⇌ 2 H+ + NADH + Homoprotocatechuate  (cytosol)
   Genes: OCPOBL_10960 or OCPOBL_13455

27. 3alpha,7alpha-Dihydroxy-5beta-cholestan-26-al:NAD+ oxidoreductase, EC 1.2.1.3, 1.1.1.70
   H2O + NAD + 3alpha,7alpha-Dihydroxy-5beta-cholestan-26-al ⇌ 2 H+ + NADH + 3alpha,7alpha-Dihydroxy-5beta-cholestanate  (cytosol)
   Genes: OCPOBL_10960 or OCPOBL_13455

28. N-Methylhistamine:oxygen oxidoreductase (deaminating) (copper-containing), EC 1.4.3.4, 1.4.3.9
   H2O + O2 + 3-Methylhistamine → H2O2 + NH3 + Methylimidazoleacetaldehyde  (cytosol)
   Genes: OCPOBL_01345 or OCPOBL_01800

29. 3-Methoxytyramine:oxygen oxidoreductase (deaminating) (copper-containing), EC 1.4.3.4, 1.4.3.9
   H2O + O2 + 3-Methoxytyramine → H2O2 + NH3 + 3-Methoxy-4-hydroxyphenylacetaldehyde  (cytosol)
   Genes: OCPOBL_01345 or OCPOBL_01800

30. L-Normetanephrine:oxygen oxidoreductase (deaminating) (copper-containing), EC 1.4.3.4, 1.4.3.9
   H2O + O2 + L-Normetanephrine → H2O2 + NH3 + 3-Methoxy-4-hydroxyphenylglycolaldehyde  (cytosol)
   Genes: OCPOBL_01345 or OCPOBL_01800

31. 3-Methoxy-4-hydroxyphenylglycolaldehyde:NAD+ oxidoreductase, EC 1.2.1.3, 1.1.1.70
   H2O + NAD + 3-Methoxy-4-hydroxyphenylglycolaldehyde ⇌ 2 H+ + NADH + Vanillylmandelic acid  (cytosol)
   Genes: OCPOBL_10960 or OCPOBL_13455

32. L-Metanephrine:oxygen oxidoreductase (deaminating) (flavin-containing), EC 1.4.3.4, 1.4.3.9
   H2O + O2 + L-Metanephrine → H2O2 + Methanamine + 3-Methoxy-4-hydroxyphenylglycolaldehyde  (cytosol)
   Genes: OCPOBL_01345 or OCPOBL_01800

33. 3-Hydroxykynurenamine:oxygen oxidoreductase(deaminating)(flavin-containing), EC 1.4.3.4, 1.4.3.9
   O2 + 3-Hydroxykynurenamine → H2O2 + NH3 + Quinoline-4,8-diol  (cytosol)
   Genes: OCPOBL_01345 or OCPOBL_01800

34. 5-Hydroxykynurenamine:oxygen oxidoreductase(deaminating)(flavin-containing), EC 1.4.3.4, 1.4.3.9
   O2 + 5-Hydroxykynurenamine → H2O2 + NH3 + Quinoline-4,6-diol  (cytosol)
   Genes: OCPOBL_01345 or OCPOBL_01800

35. Chloroacetaldehyde:NAD+ oxidoreductase, EC 1.2.1.3, 1.1.1.70
   H2O + NAD + 2-Chloroethanal ⇌ 2 H+ + NADH + Chloroacetic acid  (cytosol)
   Genes: OCPOBL_10960 or OCPOBL_13455

36. Aldehyde:NAD+ oxidoreductase, EC 1.2.1.3, 1.1.1.70
   H2O + NAD + Perillaldehyde ⇌ 2 H+ + NADH + Perillic acid  (cytosol)
   Genes: OCPOBL_10960 or OCPOBL_13455

37. 1-octanal dehydrogenase (NAD+), EC 1.2.1.3, 1.1.1.70
   H2O + NAD + octanal ⇌ 2 H+ + NADH + octanoate  (cytosol)
   Genes: OCPOBL_10960 or OCPOBL_13455

38. fatty aldehyde dehydrogenase, EC 1.2.1.3, 1.1.1.70
   H2O + NAD + 1-Octanal ⇌ 2 H+ + NADH + octanoate  (cytosol)
   Genes: OCPOBL_10960 or OCPOBL_13455

39. didemethylcitalopram:oxygen oxidoreductase(deaminating)(flavin-containing), EC 1.4.3.4, 1.4.3.9
   H2O + O2 + Didemethylcitalopram → H2O2 + NH3 + Citalopram aldehyde  (cytosol)
   Genes: OCPOBL_01345 or OCPOBL_01800

40. Citalopram:oxygen oxidoreductase(deaminating)(flavin-containing), EC 1.4.3.4, 1.4.3.9
   H2O + O2 + Citalopram → H2O2 + (CH3)2NH + Citalopram aldehyde  (cytosol)
   Genes: OCPOBL_01345 or OCPOBL_01800

41. Demethylcitalopram:oxygen oxidoreductase(deaminating)(flavin-containing), EC 1.4.3.4, 1.4.3.9
   H2O + O2 + Demethylcitalopram → H2O2 + Methanamine + Citalopram aldehyde  (cytosol)
   Genes: OCPOBL_01345 or OCPOBL_01800

42. 3-Butyn-1-al:NAD+ oxidoreductase, EC 1.2.1.3, 1.1.1.70
   H2O + NAD + 3-Butyn-1-al ⇌ 2 H+ + NADH + 3-Butynoate  (cytosol)
   Genes: OCPOBL_10960 or OCPOBL_13455

Subsystem: L-tryptophan degradation X (mammalian, via tryptamine)